Cardiolipin Biosynthesis CL(i-14:0/i-16:0/i-16:0/18:2(9Z,11Z)) (SMP0063135, PW064094)

Organism: Homo sapiens
Category: Disease

Description
Cardiolipin (CL) is an important component of the inner mitochondrial membrane where it constitutes about 20% of the total lipid composition. It is essential for the optimal function of numerous enzymes that are involved in mitochondrial energy metabolism. (Wikipedia) Cardiolipin biosynthesis occurs mainly in the mitochondria, but there also exists an alternative synthesis route for CDP-diacylglycerol that takes place in the endoplasmic reticulum. This second route may supplement this pathway. All membrane-localized enzymes are coloured dark green in the image. First, dihydroxyacetone phosphate (or glycerone phosphate) from glycolysis is used by the cytosolic enzyme glycerol-3-phosphate dehydrogenase [NAD(+)] to synthesize sn-glycerol 3-phosphate. Second, the mitochondrial outer membrane enzyme glycerol-3-phosphate acyltransferase esterifies an acyl-group to the sn-1 position of sn-glycerol 3-phosphate to form 1-acyl-sn-glycerol 3-phosphate (lysophosphatidic acid or LPA). Third, the enzyme 1-acyl-sn-glycerol-3-phosphate acyltransferase converts LPA into phosphatidic acid (PA or 1,2-diacyl-sn-glycerol 3-phosphate) by esterifying an acyl-group to the sn-2 position of the glycerol backbone. PA is then transferred to the inner mitochondrial membrane to continue cardiolipin synthesis. Fourth, magnesium-dependent phosphatidate cytidylyltransferase catalyzes the conversion of PA into CDP-diacylglycerol. Fifth, CDP-diacylglycerol--glycerol-3-phosphate 3-phosphatidyltransferase synthesizes phosphatidylglycerophosphate (PGP). Sixth, phosphatidylglycerophosphatase and protein-tyrosine phosphatase dephosphorylates PGP to form phosphatidylglycerol (PG). Last, cardiolipin synthase catalyzes the synthesis of cardiolipin by transferring a phosphatidyl group from a second CDP-diacylglycerol to PG. It requires a divalent metal cation cofactor. Newly synthesized cardiolipins undergo remodeling, a process carried out by the enzyme tafazzin. A mutated tafazzin gene disrupts this post-synthetic remodeling and causes Barth syndrome (BTHS), an X-linked human disease (PMID: 16973164). BTHS patients seem to lack acyl specificity and consequently, many potential cardiolipin species can exist (PMID: 16226238).

Reactions
1. NADH + Dihydroxyacetone phosphate + Hydrogen Ion => NAD + Glycerol 3-phosphate; catalysed by Glycerol-3-phosphate dehydrogenase [NAD(+)], cytoplasmic (GPD1)
2. Isotetradecanoyl-CoA + Glycerol 3-phosphate => Coenzyme A + LPA(i-14:0/0:0); catalysed by Glycerol-3-phosphate acyltransferase 1, mitochondrial (GPAM)
3. LPA(i-14:0/0:0) + Isohexadecanoyl-CoA => Coenzyme A + PA(i-14:0/i-16:0); catalysed by 1-acyl-sn-glycerol-3-phosphate acyltransferase epsilon (AGPAT5)
4. Cytidine triphosphate + PA(i-14:0/i-16:0) => CDP-DG(i-14:0/i-16:0) + Pyrophosphate; catalysed by Phosphatidate cytidylyltransferase 2 (CDS2); EC 2.7.7.41
5. CDP-DG(i-14:0/i-16:0) + Glycerol 3-phosphate => Cytidine monophosphate + PGP(i-14:0/i-16:0); catalysed by CDP-diacylglycerol--glycerol-3-phosphate 3-phosphatidyltransferase, mitochondrial (PGS1); EC 2.7.8.5
6. Water + PGP(i-14:0/i-16:0) => PG(i-14:0/i-16:0) + Phosphate; catalysed by Phosphatidylglycerophosphatase and protein-tyrosine phosphatase 1 (PTPMT1)
7. PG(i-14:0/i-16:0) + CDP-DG(i-16:0/18:2(9Z,11Z)) => Cytidine monophosphate + CL(i-14:0/i-16:0/i-16:0/18:2(9Z,11Z)); catalysed by Cardiolipin synthase (CRLS1)

Linked pathways
Glycolysis via Dihydroxyacetone phosphate

Proteins
Phosphatidate cytidylyltransferase 2 (CDS2, O95674); Cardiolipin synthase (CRLS1, Q9UJA2); CDP-diacylglycerol--glycerol-3-phosphate 3-phosphatidyltransferase, mitochondrial (PGS1, Q32NB8); Glycerol-3-phosphate acyltransferase 1, mitochondrial (GPAM, Q9HCL2); Glycerol-3-phosphate dehydrogenase [NAD(+)], cytoplasmic (GPD1, P21695); Phosphatidylglycerophosphatase and protein-tyrosine phosphatase 1 (PTPMT1, Q8WUK0); 1-acyl-sn-glycerol-3-phosphate acyltransferase epsilon (AGPAT5, Q9NUQ2)

Metabolites
CDP-DG(i-14:0/i-16:0); CDP-DG(i-16:0/18:2(9Z,11Z)); CL(i-14:0/i-16:0/i-16:0/18:2(9Z,11Z)); Coenzyme A; Cytidine monophosphate; Cytidine triphosphate; Dihydroxyacetone phosphate; Glycerol 3-phosphate; Hydrogen Ion; Isohexadecanoyl-CoA; Isotetradecanoyl-CoA; LPA(i-14:0/0:0); NAD; NADH; PA(i-14:0/i-16:0); PG(i-14:0/i-16:0); PGP(i-14:0/i-16:0); Phosphate; Pyrophosphate; Water

References
PMID 16678169, PMID 21173190, PMID 22409430, PMID 18238778, PMID 16460752, PMID 24549054, PMID 7772607, PMID 14702039, PMID 17974005